Cardiolipin Biosynthesis CL(14:0/i-14:0/a-25:0/a-25:0) (PW204848)

Organism: Homo sapiens
Category: Metabolic

Summary
Cardiolipin (CL) is an important component of the inner mitochondrial membrane where it constitutes about 20% of the total lipid composition. It is essential for the optimal function of numerous enzymes that are involved in mitochondrial energy metabolism (Wikipedia). Cardiolipin biosynthesis occurs mainly in the mitochondria, but there also exists an alternative synthesis route for CDP-diacylglycerol that takes place in the endoplasmic reticulum. This second route may supplement this pathway. All membrane-localized enzymes are coloured dark green in the image. First, dihydroxyacetone phosphate (or glycerone phosphate) from glycolysis is used by the cytosolic enzyme glycerol-3-phosphate dehydrogenase [NAD(+)] to synthesize sn-glycerol 3-phosphate. Second, the mitochondrial outer membrane enzyme glycerol-3-phosphate acyltransferase esterifies an acyl-group to the sn-1 position of sn-glycerol 3-phosphate to form 1-acyl-sn-glycerol 3-phosphate (lysophosphatidic acid or LPA). Third, the enzyme 1-acyl-sn-glycerol-3-phosphate acyltransferase converts LPA into phosphatidic acid (PA or 1,2-diacyl-sn-glycerol 3-phosphate) by esterifying an acyl-group to the sn-2 position of the glycerol backbone. PA is then transferred to the inner mitochondrial membrane to continue cardiolipin synthesis. Fourth, magnesium-dependent phosphatidate cytidylyltransferase catalyzes the conversion of PA into CDP-diacylglycerol. Fifth, CDP-diacylglycerol--glycerol-3-phosphate 3-phosphatidyltransferase synthesizes phosphatidylglycerophosphate (PGP). Sixth, phosphatidylglycerophosphatase and protein-tyrosine phosphatase dephosphorylates PGP to form phosphatidylglycerol (PG). Last, cardiolipin synthase catalyzes the synthesis of cardiolipin by transferring a phosphatidyl group from a second CDP-diacylglycerol to PG. It requires a divalent metal cation cofactor.

Reactions among these elements
1. Dihydroxyacetone phosphate + NADH => Glycerol 3-phosphate + NAD; catalyst: Glycerol-3-phosphate dehydrogenase [NAD(+)], cytoplasmic (GPD1)
2. Tetradecanoyl-CoA  + Glycerol 3-phosphate => Coenzyme A + LysoPA(14:0/0:0); catalyst: Glycerol-3-phosphate acyltransferase (GPAM), glycerol-3-phosphate acyltransferase

Proteins
Glycerol-3-phosphate dehydrogenase [NAD(+)], cytoplasmic (GPD1, P21695); 1-Acyl-sn-glycerol-3-phosphate acyltransferase epsilon (AGPAT5, Q9NUQ2); Phosphatidate cytidylyltransferase 2 (CDS2, O95674); CDP-diacylglycerol--glycerol-3-phosphate 3-phosphatidyltransferase, mitochondrial (PGS1, Q32NB8); Phosphatidylglycerophosphatase and protein-tyrosine phosphatase 1 (PTPMT1, Q8WUK0); Cardiolipin synthase (CRLS1, Q9UJA2); Glycerol-3-phosphate acyltransferase

Genes in the diagram
GPAM

Metabolites
CDP-DG(a-25:0/a-25:0); Coenzyme A; Cytidine monophosphate; Cytidine triphosphate; Dihydroxyacetone phosphate; Glycerol 3-phosphate; Hydrogen Ion; Isotetradecanoyl-CoA; LysoPA(14:0/0:0); NAD; NADH; PG(16:0/16:0); Phosphate; Pyrophosphate; Tetradecanoyl-CoA ; Water

References
PMID 16678169, PMID 21173190, PMID 22409430, PMID 18238778